A KEGG organism pathway
Organism: Liquorilactobacillus mali (Prokaryotes > Bacteria > Bacilli > Liquorilactobacillus)
Derived from the reference map by orthology, which does not show that the pathway is active here.
Only part of this genome's gene assignments is listed here.

Reaction sequence 1:
1. Oxaloacetate + Acetyl-CoA => Citrate. Citrate + CoA <=> Acetyl-CoA + H2O + Oxaloacetate (R00351, EC 2.3.3.1). Catalysed by citrate synthase: LM596_09730.
2. Citrate => Isocitrate. Citrate <=> cis-Aconitate + H2O (R01325, EC 4.2.1.3). Catalysed by aconitate hydratase: acnA (LM596_09735). Then: Isocitrate <=> cis-Aconitate + H2O (R01900, EC 4.2.1.3). Catalysed by aconitate hydratase: acnA. Alternatively: Citrate <=> Isocitrate (R01324, EC 4.2.1.3). Catalysed by aconitate hydratase: acnA.
3. Isocitrate => 2-Oxoglutarate. Isocitrate + NADP+ <=> Oxalosuccinate + NADPH + H+ (R01899, EC 1.1.1.42). Catalysed by isocitrate dehydrogenase: LM596_09725. Then: Oxalosuccinate <=> 2-Oxoglutarate + CO2 (R00268, EC 1.1.1.42). Catalysed by isocitrate dehydrogenase: LM596_09725. Alternatively: Isocitrate + NADP+ <=> 2-Oxoglutarate + CO2 + NADPH + H+ (R00267, EC 1.1.1.42). Catalysed by isocitrate dehydrogenase: LM596_09725.

Reaction sequence 2:
1. L-Glutamate => N-Acetyl-L-glutamate. Acetyl-CoA + L-Glutamate <=> CoA + N-Acetyl-L-glutamate (R00259, EC 2.3.1.1). Catalysed by glutamate N-acetyltransferase / amino-acid N-acetyltransferase: argJ (LM596_10605); N-acetylglutamate synthase: LM596_08360.
2. N-Acetyl-L-glutamate => N-Acetyl-L-glutamate 5-phosphate. ATP + N-Acetyl-L-glutamate <=> ADP + N-Acetyl-L-glutamate 5-phosphate (R02649, EC 2.7.2.8). Catalysed by acetylglutamate kinase: argB (LM596_10610).
3. N-Acetyl-L-glutamate 5-phosphate => N-Acetyl-L-glutamate 5-semialdehyde. N-Acetyl-L-glutamate 5-semialdehyde + Orthophosphate + NADP+ <=> N-Acetyl-L-glutamate 5-phosphate + NADPH + H+ (R03443, EC 1.2.1.38). Catalysed by N-acetyl-gamma-glutamyl-phosphate reductase: LM596_10600.
4. N-Acetyl-L-glutamate 5-semialdehyde => N-Acetylornithine. N-Acetylornithine + 2-Oxoglutarate <=> N-Acetyl-L-glutamate 5-semialdehyde + L-Glutamate (R02283, EC 2.6.1.11). Catalysed by acetylornithine/N-succinyldiaminopimelate aminotransferase: LM596_10615.
5. N-Acetylornithine => L-Ornithine. N-Acetylornithine + H2O <=> Acetate + L-Ornithine (R00669, EC 3.5.1.16). Catalysed by acetylornithine deacetylase: LM596_04550. Alternatively: N-Acetylornithine + L-Glutamate <=> L-Ornithine + N-Acetyl-L-glutamate (R02282, EC 2.3.1.35). Catalysed by glutamate N-acetyltransferase / amino-acid N-acetyltransferase: argJ.

Reaction sequence 3:
1. 3-Methyl-2-oxobutanoic acid + Acetyl-CoA => alpha-Isopropylmalate. alpha-Isopropylmalate + CoA <=> Acetyl-CoA + 3-Methyl-2-oxobutanoic acid + H2O (R01213, EC 2.3.3.13). Catalysed by 2-isopropylmalate synthase: LM596_03455.
2. alpha-Isopropylmalate => (2R,3S)-3-Isopropylmalate. alpha-Isopropylmalate <=> 2-Isopropylmaleate + H2O (R03968, EC 4.2.1.33). Catalysed by 3-isopropylmalate/(R)-2-methylmalate dehydratase large subunit: leuC (LM596_09620); 3-isopropylmalate/(R)-2-methylmalate dehydratase small subunit: leuD (LM596_09615). Then: (2R,3S)-3-Isopropylmalate <=> 2-Isopropylmaleate + H2O (R04001, EC 4.2.1.33). Catalysed by 3-isopropylmalate/(R)-2-methylmalate dehydratase large subunit: leuC; 3-isopropylmalate/(R)-2-methylmalate dehydratase small subunit: leuD.
3. (2R,3S)-3-Isopropylmalate => 4-Methyl-2-oxopentanoate. (2R,3S)-3-Isopropylmalate + NAD+ <=> (2S)-2-Isopropyl-3-oxosuccinate + NADH + H+ (R04426, EC 1.1.1.85). Catalysed by 3-isopropylmalate dehydrogenase: leuB (LM596_09625). Then: 4-Methyl-2-oxopentanoate + CO2 <=> (2S)-2-Isopropyl-3-oxosuccinate (R01652). Non-enzymatic.

Reaction sequence 4:
1. Pyruvate => (S)-2-Acetolactate. (S)-2-Acetolactate + CO2 <=> 2 Pyruvate (R00226, EC 2.2.1.6). Catalysed by acetolactate synthase I/II/III large subunit: alsS (LM596_01625), ilvB (LM596_10550).
2. (S)-2-Acetolactate <=> 3-Hydroxy-3-methyl-2-oxobutanoic acid (R05071, EC 1.1.1.86). Catalysed by ketol-acid reductoisomerase: ilvC (LM596_10545).
3. 3-Hydroxy-3-methyl-2-oxobutanoic acid => (R)-2,3-Dihydroxy-3-methylbutanoate. (R)-2,3-Dihydroxy-3-methylbutanoate + NADP+ <=> 3-Hydroxy-3-methyl-2-oxobutanoic acid + NADPH + H+ (R04440, EC 1.1.1.86). Catalysed by ketol-acid reductoisomerase: ilvC.
  Alternative to steps 2-3: (S)-2-Acetolactate => (R)-2,3-Dihydroxy-3-methylbutanoate. (R)-2,3-Dihydroxy-3-methylbutanoate + NADP+ <=> (S)-2-Acetolactate + NADPH + H+ (R04439, EC 1.1.1.86). Catalysed by ketol-acid reductoisomerase: ilvC.
4. (R)-2,3-Dihydroxy-3-methylbutanoate => 3-Methyl-2-oxobutanoic acid. (R)-2,3-Dihydroxy-3-methylbutanoate <=> 3-Methyl-2-oxobutanoic acid + H2O (R04441, EC 4.2.1.9). Catalysed by dihydroxy-acid dehydratase: ilvD (LM596_10525).
5. 3-Methyl-2-oxobutanoic acid <=> L-Valine. L-Valine + 2-Oxoglutarate <=> 3-Methyl-2-oxobutanoic acid + L-Glutamate (R01214, EC 2.6.1.42). Catalysed by branched-chain amino acid aminotransferase: LM596_00320.
6. New starting compound: 2-Oxobutanoate => (S)-2-Aceto-2-hydroxybutanoate. Pyruvate + 2-Oxobutanoate <=> (S)-2-Aceto-2-hydroxybutanoate + CO2 (R08648, EC 2.2.1.6). Catalysed by acetolactate synthase I/II/III large subunit: alsS, ilvB.
7. (S)-2-Aceto-2-hydroxybutanoate <=> (R)-3-Hydroxy-3-methyl-2-oxopentanoate (R05069, EC 1.1.1.86). Catalysed by ketol-acid reductoisomerase: ilvC.
8. (R)-3-Hydroxy-3-methyl-2-oxopentanoate => (R)-2,3-Dihydroxy-3-methylpentanoate. (R)-2,3-Dihydroxy-3-methylpentanoate + NADP+ <=> (R)-3-Hydroxy-3-methyl-2-oxopentanoate + NADPH + H+ (R05068, EC 1.1.1.86). Catalysed by ketol-acid reductoisomerase: ilvC.
9. (R)-2,3-Dihydroxy-3-methylpentanoate => (S)-3-Methyl-2-oxopentanoic acid. (R)-2,3-Dihydroxy-3-methylpentanoate <=> (S)-3-Methyl-2-oxopentanoic acid + H2O (R05070, EC 4.2.1.9). Catalysed by dihydroxy-acid dehydratase: ilvD.
10. (S)-3-Methyl-2-oxopentanoic acid <=> L-Isoleucine. L-Isoleucine + 2-Oxoglutarate <=> (S)-3-Methyl-2-oxopentanoic acid + L-Glutamate (R02199, EC 2.6.1.42). Catalysed by branched-chain amino acid aminotransferase: LM596_00320.

Reaction sequence 5 (genes listed for only part of it):
1. Pyruvate => (R)-2-Methylmalate. Reaction R07399.
2. (R)-2-Methylmalate => 2-Methylmaleate. (R)-2-Methylmalate <=> 2-Methylmaleate + H2O (R03896, EC 4.2.1.35). Catalysed by 3-isopropylmalate/(R)-2-methylmalate dehydratase large subunit: leuC; 3-isopropylmalate/(R)-2-methylmalate dehydratase small subunit: leuD.
3. 2-Methylmaleate => D-erythro-3-Methylmalate. 2-Methylmaleate + H2O <=> D-erythro-3-Methylmalate (R03898, EC 4.2.1.35). Catalysed by 3-isopropylmalate/(R)-2-methylmalate dehydratase large subunit: leuC; 3-isopropylmalate/(R)-2-methylmalate dehydratase small subunit: leuD.
4. D-erythro-3-Methylmalate => 2-Oxobutanoate. 2-Oxobutanoate + CO2 + NADH + H+ <=> D-erythro-3-Methylmalate + NAD+ (R00994, EC 1.1.1.85). Catalysed by 3-isopropylmalate dehydrogenase: leuB.

Further reactions:
  L-Aspartate => 4-Phospho-L-aspartate. ATP + L-Aspartate <=> ADP + 4-Phospho-L-aspartate (R00480, EC 2.7.2.4). Catalysed by aspartate kinase: dapG (LM596_07430).
  4-Phospho-L-aspartate => L-Aspartate 4-semialdehyde. L-Aspartate 4-semialdehyde + Orthophosphate + NADP+ <=> 4-Phospho-L-aspartate + NADPH + H+ (R02291, EC 1.2.1.11). Catalysed by aspartate-semialdehyde dehydrogenase: LM596_07175.
  Links 2-Oxoglutarate + L-Phenylalanine and L-Glutamate + Phenylpyruvate. L-Phenylalanine + 2-Oxoglutarate <=> Phenylpyruvate + L-Glutamate (R00694, EC 2.6.1.1). Catalysed by aspartate aminotransferase: LM596_04555.
  Links 2-Oxoglutarate + L-Tyrosine and L-Glutamate + 3-(4-Hydroxyphenyl)pyruvate. L-Tyrosine + 2-Oxoglutarate <=> 3-(4-Hydroxyphenyl)pyruvate + L-Glutamate (R00734, EC 2.6.1.1). Catalysed by aspartate aminotransferase: LM596_04555.
  2-Oxoglutarate => Succinyl-CoA. 2-Oxoglutarate + CoA + NAD+ <=> Succinyl-CoA + CO2 + NADH + H+ (R08549, EC 1.2.1.105). Catalysed by dihydrolipoyl dehydrogenase: lpdA (LM596_00460), lpdA (LM596_10175).
  2-Oxoadipate => Glutaryl-CoA. 2-Oxoadipate + CoA + NAD+ <=> Glutaryl-CoA + CO2 + NADH + H+ (R01933, EC 1.2.1.-). Catalysed by dihydrolipoyl dehydrogenase: lpdA.
  2-Oxoadipate <=> L-2-Aminoadipate. L-2-Aminoadipate + 2-Oxoglutarate <=> 2-Oxoadipate + L-Glutamate (R01939, EC 2.6.1.39). Catalysed by 2-aminoadipate transaminase: LM596_03765.
  Pyruvate => Acetyl-CoA. Pyruvate + CoA + NAD+ <=> Acetyl-CoA + CO2 + NADH + H+ (R00209, EC 1.2.1.104). Catalysed by pyruvate dehydrogenase E1 component subunit alpha: pdhA (LM596_00445); pyruvate dehydrogenase E1 component subunit beta: LM596_00450; dihydrolipoyl dehydrogenase: lpdA; pyruvate dehydrogenase E2 component (dihydrolipoyllysine-residue acetyltransferase): LM596_00455, LM596_10160.
  (S)-2-Acetolactate => (R)-Acetoin. (S)-2-Acetolactate <=> (R)-Acetoin + CO2 (R02948, EC 4.1.1.5). Catalysed by acetolactate decarboxylase: budA (LM596_10585).
  3-Methyl-2-oxobutanoic acid => 2-Methylpropanoyl-CoA. 3-Methyl-2-oxobutanoic acid + CoA + NAD+ <=> 2-Methylpropanoyl-CoA + CO2 + NADH + H+ (R01210, EC 1.2.1.25). Catalysed by dihydrolipoyl dehydrogenase: lpdA.
  2-Oxobutanoate <=> (S)-2-Aminobutanoate. (S)-2-Aminobutanoate + 2-Oxoglutarate <=> 2-Oxobutanoate + L-Glutamate (R10991, EC 2.6.1.42). Catalysed by branched-chain amino acid aminotransferase: LM596_00320.
  (S)-3-Methyl-2-oxopentanoic acid => (S)-2-Methylbutanoyl-CoA. (S)-3-Methyl-2-oxopentanoic acid + CoA + NAD+ <=> (S)-2-Methylbutanoyl-CoA + CO2 + NADH + H+ (R03171, EC 1.2.1.25). Catalysed by dihydrolipoyl dehydrogenase: lpdA.
  Oxaloacetate <=> L-Aspartate. L-Aspartate + 2-Oxoglutarate <=> Oxaloacetate + L-Glutamate (R00355, EC 2.6.1.1). Catalysed by aspartate aminotransferase: LM596_04555.
  alpha-Isopropylmalate => (2R,3S)-3-Isopropylmalate. (2R,3S)-3-Isopropylmalate <=> alpha-Isopropylmalate (R10170, EC 4.2.1.33). Catalysed by 3-isopropylmalate/(R)-2-methylmalate dehydratase large subunit: leuC; 3-isopropylmalate/(R)-2-methylmalate dehydratase small subunit: leuD.
  (2R,3S)-3-Isopropylmalate => 4-Methyl-2-oxopentanoate. (2R,3S)-3-Isopropylmalate + NAD+ <=> 4-Methyl-2-oxopentanoate + CO2 + NADH + H+ (R10052, EC 1.1.1.85). Catalysed by 3-isopropylmalate dehydrogenase: leuB.
  4-Methyl-2-oxopentanoate <=> L-Leucine. L-Leucine + 2-Oxoglutarate <=> 4-Methyl-2-oxopentanoate + L-Glutamate (R01090, EC 2.6.1.42). Catalysed by branched-chain amino acid aminotransferase: LM596_00320.
  4-Methyl-2-oxopentanoate => 3-Methylbutanoyl-CoA. 4-Methyl-2-oxopentanoate + CoA + NAD+ <=> 3-Methylbutanoyl-CoA + CO2 + NADH + H+ (R01651, EC 1.2.1.25). Catalysed by dihydrolipoyl dehydrogenase: lpdA.
  L-Alanine <=> Pyruvate. L-Alanine + Glyoxylate <=> Pyruvate + Glycine (R00369, EC 2.6.1.-). Catalysed by 2-aminoadipate transaminase: LM596_03765.
  2-(2'-Methylthio)ethylmalic acid <=> 3-(2'-Methylthio)ethylmalic acid (R08620, EC 4.2.1.170). Catalysed by 3-isopropylmalate/(R)-2-methylmalate dehydratase large subunit: leuC.
  Links 2-Oxo-5-methylthiopentanoic acid and Homomethionine. 2-Oxo-5-methylthiopentanoic acid + L-Amino acid <=> Homomethionine + 2-Oxo acid (R08622, EC 2.6.1.-). Catalysed by branched-chain amino acid aminotransferase: LM596_00320.
  2-(3'-Methylthio)propylmalic acid <=> 3-(3'-Methylthio)propylmalic acid (R08624, EC 4.2.1.170). Catalysed by 3-isopropylmalate/(R)-2-methylmalate dehydratase large subunit: leuC.
  Links 2-Oxo-6-methylthiohexanoic acid and Dihomomethionine. 2-Oxo-6-methylthiohexanoic acid + L-Amino acid <=> Dihomomethionine + 2-Oxo acid (R08626, EC 2.6.1.-). Catalysed by branched-chain amino acid aminotransferase: LM596_00320.
  2-(4'-Methylthio)butylmalic acid <=> 3-(4'-Methylthio)butylmalic acid (R08628, EC 4.2.1.170). Catalysed by 3-isopropylmalate/(R)-2-methylmalate dehydratase large subunit: leuC.
  2-(5'-Methylthio)pentylmalic acid <=> 3-(5'-Methylthio)pentylmalic acid (R08634, EC 4.2.1.170). Catalysed by 3-isopropylmalate/(R)-2-methylmalate dehydratase large subunit: leuC.
  2-(6'-Methylthio)hexylmalic acid <=> 3-(6'-Methylthio)hexylmalic acid (R08641, EC 4.2.1.170). Catalysed by 3-isopropylmalate/(R)-2-methylmalate dehydratase large subunit: leuC.
  2-(7'-Methylthio)heptylmalic acid <=> 3-(7'-Methylthio)heptylmalic acid (R08645, EC 4.2.1.170). Catalysed by 3-isopropylmalate/(R)-2-methylmalate dehydratase large subunit: leuC.

The pathway described above: 2-Oxocarboxylic acid metabolism - Liquorilactobacillus mali
KEGG pathway lmal01210
Class: Pathway map

2-Oxocarboxylic acids, also called 2-oxo acids and alpha-keto acids, are the most elementary set of metabolites that includes pyruvate (2-oxopropanoate), 2-oxobutanoate, oxaloacetate (2-oxosuccinate) and 2-oxoglutarate. This diagram illustrates the architecture of chain extension and modification reaction modules for 2-oxocarboxylic acids. The chain extension module RM001 is a tricarboxylic pathway where acetyl-CoA derived carbon is used to extend the chain length by one. The chain modification modules RM002 (including RM032) and RM033, together with a reductive amination step (RC00006 or RC00036), generate basic and branched-chain amino acids, respectively. The modification module RM030 is used in the biosynthesis of glucosinolates, a class of plant secondary metabolites, for conversion to oxime followed by addition of thio-glucose moiety. Furthermore, the chain extension from 2-oxoadipate to 2-oxosuberate is followed by coenzyme B biosynthesis in methonogenic archaea.

Modules complete in this genome:
  Ornithine biosynthesis, glutamate => ornithine (M00028)
  Citrate cycle, first carbon oxidation, oxaloacetate => 2-oxoglutarate (M00010)
  Leucine biosynthesis, 2-oxoisovalerate => 2-oxoisocaproate (M00432)
  Pyruvate oxidation, pyruvate => acetyl-CoA (M00307)
